SRR9205598.asm1 (Gibbons-Lab/2021_microbiome_course_data): Nucleotide Metabolism
Organism: an organism or community that the file does not name
42 reactions and 18 genes.
The model file names no subsystems; reactions are grouped by the subsystem or pathway that their identifiers have in BiGG, VMH, KEGG or MetaCyc, so a group may be only a fragment of its pathway.

- AMP + Inorganic triphosphate ⇌ ADP + Diphosphate in the cytosol. Adenylate kinase (Inorganic triphosphate) (EC 2.7.4.3), encoded by k141_15_104.
- AMP + Inorganic triphosphate ⇌ ADP + Diphosphate in the cytosol. Adenylate kinase (Inorganic triphosphate), encoded by k141_15_104.
- 5-amino-1-(5-phospho-D-ribosyl)imidazole + ATP + Bicarbonate → 5-amino-1-(5-phospho-D-ribosyl)imidazole-4-carboxylate + ADP + H+ + Phosphate in the cytosol. NCAIR synthetase and NCAIR mutase, encoded by k141_38_35.
- L-Aspartate + Carbamoyl phosphate → N-Carbamoyl-L-aspartate + H+ + Phosphate in the cytosol. Aspartate carbamoyltransferase, encoded by k141_160_44.
- ATP + Pyridoxamine → ADP + Pyridoxamine 5'-phosphate + H+ in the cytosol. ATP pyridoxal 5'-phosphotransferase, encoded by k141_114_24.
- Cytidine + DTTP ⇌ CMP + DTDP + H+ in the cytosol. DTTP cytidine 5'-phosphotransferase, encoded by k141_165_59.
- CMP + H2O + H+ → Ammonium + UMP in the cytosol. CMP deaminase (EC 3.5.4.12), encoded by k141_143_31 or k141_39_29.
- ATP + Ammonium + UTP → ADP + CTP + 2 H+ + Phosphate in the cytosol. CTP synthase  NH3 (EC 6.3.4.2), encoded by k141_170_62.
- ATP + Cytidine → ADP + CMP + H+ in the cytosol. Cytidine kinase (ATP), encoded by k141_165_59.
- Cytidine + GTP → CMP + GDP + H+ in the cytosol. Cytidine kinase (GTP), encoded by k141_165_59.
- Cytidine + DGTP ⇌ CMP + DGDP + H+ in the cytosol. Cytidylate kinase (dCMP,dGTP), encoded by k141_165_59.
- Cytidine + DATP → CMP + DADP + H+ in the cytosol. DATP cytidine 5'-phosphotransferase, encoded by k141_165_59.
- DATP + Uridine → DADP + UMP + H+ in the cytosol. DATP uridine 5'-phosphotransferase, encoded by k141_165_59.
- Cytidine + DCTP → CMP + DCDP + H+ in the cytosol. DCTP cytidine 5'-phosphotransferase, encoded by k141_165_59.
- DGTP + Uridine → DGDP + UMP + H+ in the cytosol. DGTP uridine 5'-phosphotransferase, encoded by k141_165_59.
- (S)-Dihydroorotate + NAD+ → H+ + NADH + Orotate in the cytosol. Dihydoorotic acid dehydrogenase NAD, encoded by k141_66_5 and k141_66_6.
- ATP + Deoxyribose → 2-Deoxy-D-ribose 5-phosphate + ADP + H+ in the cytosol. Deoxyribokinase, encoded by k141_108_59.
- DTTP + Uridine → DTDP + UMP + H+ in the cytosol. DTTP uridine 5'-phosphotransferase, encoded by k141_165_59.
- Cytidine + DUTP → CMP + DUDP + H+ in the cytosol. DUTP cytidine 5'-phosphotransferase, encoded by k141_165_59.
- DUTP + H2O → DUMP + Diphosphate + H+ in the cytosol. DUTP diphosphatase, encoded by k141_47_79.
- DUMP + H2O → Deoxyuridine + Phosphate in the cytosol. 5'-nucleotidase (dUMP), encoded by k141_38_12 or k141_76_89.
- ATP + Deoxyuridine → ADP + DUMP + H+ in the cytosol. Deoxyuridine kinase (ATP:Deoxyuridine), encoded by k141_76_89.
- Deoxyuridine + Phosphate ⇌ 2-Deoxy-D-ribose 1-phosphate + Uracil in the cytosol. Deoxyuridine phosphorylase, encoded by k141_13_25.
- Deoxyadenosine + Phosphate ⇌ 2-Deoxy-D-ribose 1-phosphate + Adenine in the cytosol. Purine-nucleoside phosphorylase (Deoxyadenosine), encoded by k141_13_25.
- Deoxyguanosine + Phosphate ⇌ 2-Deoxy-D-ribose 1-phosphate + Guanine in the cytosol. Purine-nucleoside phosphorylase (Deoxyguanosine), encoded by k141_13_25.
- Deoxyinosine + Phosphate ⇌ 2-Deoxy-D-ribose 1-phosphate + Hypoxanthine in the cytosol. Purine-nucleoside phosphorylase (Deoxyinosine), encoded by k141_13_25.
- Inosine + Phosphate ⇌ Hypoxanthine + Alpha-D-Ribose 1-phosphate in the cytosol. Purine-nucleoside phosphorylase (Inosine), encoded by k141_13_25.
- Adenosine + Phosphate ⇌ Adenine + Alpha-D-Ribose 1-phosphate in the cytosol. Purine-nucleoside phosphorylase (Adenosine), encoded by k141_13_25.
- Phosphate + Xanthosine ⇌ Alpha-D-Ribose 1-phosphate + Xanthine in the cytosol. Purine-nucleoside phosphorylase (Xanthosine), encoded by k141_13_25.
- Cytidine + Phosphate ⇌ Cytosine + Alpha-D-Ribose 1-phosphate in the cytosol. Pyrimidine-nucleoside phosphorylase (cytosine), no gene assigned.
- DUTP + Uridine → DUDP + UMP + H+ in the cytosol. DUTP uridine 5'-phosphotransferase, encoded by k141_165_59.
- ATP + L-Glutamate + TRNA (Glu) → AMP + L-Glutamyl-tRNA(Glu) + Diphosphate in the cytosol. Glutamyl-tRNA synthetase, encoded by k141_87_8.
- 5-Methylcytosine + H2O + H+ → Ammonium + Thymine in the cytosol. 5-Methylcytosine aminohydrolase (EC 3.5.4.1), encoded by k141_76_127.
- Guanosine + Phosphate → Guanine + Alpha-D-Ribose 1-phosphate in the cytosol. Purine-nucleoside phosphorylase (Guanosine), encoded by k141_13_25.
- ATP + Thymidine → ADP + DTMP + H+ in the cytosol. Thymidine kinase (ATP:thymidine), encoded by k141_76_89.
- Cytidine + UTP → CMP + UDP + H+ in the cytosol. UTP cytidine 5'-phosphotransferase, encoded by k141_165_59.
- DCTP + Uridine → DCDP + UMP + H+ in the cytosol. DCTP uridine 5'-phosphotransferase, encoded by k141_165_59.
- Uridine + UTP → UDP + UMP + H+ in the cytosol. UTP uridine 5'-phosphotransferase, encoded by k141_165_59.
- ATP + Uridine → ADP + UMP + H+ in the cytosol. Uridine kinase (ATP:Uridine), encoded by k141_165_59.
- GTP + Uridine → GDP + UMP + H+ in the cytosol. Uridine kinase (GTP:Uridine), encoded by k141_165_59.
- ITP + Uridine → IDP + UMP + H+ in the cytosol. Uridine kinase (ITP:Uridine), encoded by k141_165_59.
- Cytidine + ITP → CMP + IDP + H+ in the cytosol. ITP cytidine 5'-phosphotransferase, encoded by k141_103_3.